Arachidonic acid metabolism in Homo sapiens
Subsystem of Generic genome-scale metabolic model of Homo sapiens (lalith747/se23ucab012-imat-metabolic-pipeline), a genome-scale metabolic model of Homo sapiens. It holds 138 reactions and 105 genes.

1. unspecific monooxygenase (arachidonate), EC 1.14.14.1
   arachidonate + H+ + NADPH + O2 -> 7-HETE + H2O + NADP+  (cytosol)
   Genes: CYP3A43 or CYP2D6 or CYP3A5 or CYP2C18 or CYP2E1 or CYP2J2 or CYP1B1 or CYP2C9 or CYP2C8 or CYP1A1 or CYP1A2 or CYP4B1 or CYP2U1 or CYP3A4 or CYP3A7 or CYP2C19 or CYP2S1 or CYP4F11 or CYP4Z1 or CYP4F12 or CYP4F8 or CYP2B6 or CYP2F1 or CYP2A13 or CYP2A7 or CYP2A6

2. unspecific monooxygenase (arachidonate), EC 1.14.14.1
   arachidonate + H+ + NADPH + O2 -> 8-HETE + H2O + NADP+  (cytosol)
   Genes: CYP3A43 or CYP2D6 or CYP3A5 or CYP2C18 or CYP2E1 or CYP2J2 or CYP1B1 or CYP2C9 or CYP2C8 or CYP1A1 or CYP1A2 or CYP4B1 or CYP2U1 or CYP3A4 or CYP3A7 or CYP2C19 or CYP2S1 or CYP4F11 or CYP4Z1 or CYP4F12 or CYP4F8 or CYP2F1 or CYP2A13 or CYP2A7 or CYP2A6

3. unspecific monooxygenase (arachidonate), EC 1.14.14.1
   arachidonate + H+ + NADPH + O2 -> 9-HETE + H2O + NADP+  (cytosol)
   Genes: CYP3A43 or CYP2D6 or CYP3A5 or CYP2C18 or CYP2E1 or CYP2J2 or CYP1B1 or CYP2C9 or CYP2C8 or CYP1A1 or CYP1A2 or CYP4B1 or CYP2U1 or CYP3A4 or CYP3A7 or CYP2C19 or CYP2S1 or CYP4F11 or CYP4Z1 or CYP4F12 or CYP4F8 or CYP2B6 or CYP2F1 or CYP2A13 or CYP2A7 or CYP2A6

4. arachidonic acid:oxygen 1-oxidoreductase, EC 1.14.14.1, 1.14.15.3
   arachidonate + H+ + NADPH + O2 -> 20-HETE + H2O + NADP+  (cytosol)
   Genes: CYP3A43 or CYP2D6 or CYP3A5 or CYP2C18 or CYP2E1 or CYP2J2 or CYP1B1 or CYP2C9 or CYP2C8 or CYP1A1 or CYP1A2 or CYP4B1 or CYP2U1 or CYP3A4 or CYP3A7 or CYP2C19 or CYP2S1 or CYP4F11 or CYP4Z1 or CYP4F12 or CYP4F8 or CYP2B6 or CYP2F1 or CYP2A13 or CYP2A7 or CYP2A6 or CYP4A11

5. unspecific monooxygenase (arachidonate), EC 1.14.14.1
   arachidonate + H+ + NADPH + O2 -> 11-HETE + H2O + NADP+  (cytosol)
   Genes: CYP3A43 or CYP2D6 or CYP3A5 or CYP2C18 or CYP2E1 or CYP2J2 or CYP1B1 or CYP2C9 or CYP2C8 or CYP1A1 or CYP1A2 or CYP4B1 or CYP2U1 or CYP3A4 or CYP3A7 or CYP2C19 or CYP2S1 or CYP4F11 or CYP4Z1 or CYP4F12 or CYP4F8 or CYP2B6 or CYP2F1 or CYP2A13 or CYP2A7 or CYP2A6

6. unspecific monooxygenase (arachidonate), EC 1.14.14.1
   arachidonate + H+ + NADPH + O2 -> 13-HETE + H2O + NADP+  (cytosol)
   Genes: CYP3A43 or CYP2D6 or CYP3A5 or CYP2C18 or CYP2E1 or CYP2J2 or CYP1B1 or CYP2C9 or CYP2C8 or CYP1A1 or CYP1A2 or CYP4B1 or CYP2U1 or CYP3A4 or CYP3A7 or CYP2C19 or CYP2S1 or CYP4F11 or CYP4Z1 or CYP4F12 or CYP4F8 or CYP2B6 or CYP2F1 or CYP2A13 or CYP2A7 or CYP2A6

7. unspecific monooxygenase (arachidonate), EC 1.14.14.1
   arachidonate + H+ + NADPH + O2 -> 16(R)-HETE + H2O + NADP+  (cytosol)
   Genes: CYP3A43 or CYP2D6 or CYP3A5 or CYP2C18 or CYP2E1 or CYP2J2 or CYP1B1 or CYP2C9 or CYP2C8 or CYP1A1 or CYP1A2 or CYP4B1 or CYP2U1 or CYP3A4 or CYP3A7 or CYP2C19 or CYP2S1 or CYP4F11 or CYP4Z1 or CYP4F12 or CYP4F8 or CYP2B6 or CYP2F1 or CYP2A13 or CYP2A7 or CYP2A6

8. unspecific monooxygenase (arachidonate), EC 1.14.14.1
   arachidonate + H+ + NADPH + O2 -> 17-HETE + H2O + NADP+  (cytosol)
   Genes: CYP3A43 or CYP2D6 or CYP3A5 or CYP2C18 or CYP2E1 or CYP2J2 or CYP1B1 or CYP2C9 or CYP2C8 or CYP1A1 or CYP1A2 or CYP4B1 or CYP2U1 or CYP3A4 or CYP3A7 or CYP2C19 or CYP2S1 or CYP4F11 or CYP4Z1 or CYP4F12 or CYP4F8 or CYP2B6 or CYP2F1 or CYP2A13 or CYP2A7 or CYP2A6

9. unspecific monooxygenase (arachidonate), EC 1.14.14.1
   arachidonate + H+ + NADPH + O2 -> 18-HETE + H2O + NADP+  (cytosol)
   Genes: CYP3A43 or CYP2D6 or CYP3A5 or CYP2C18 or CYP2E1 or CYP2J2 or CYP1B1 or CYP2C9 or CYP2C8 or CYP1A1 or CYP1A2 or CYP4B1 or CYP2U1 or CYP3A4 or CYP3A7 or CYP2C19 or CYP2S1 or CYP4F11 or CYP4Z1 or CYP4F12 or CYP4F8 or CYP2B6 or CYP2F1 or CYP2A13 or CYP2A7 or CYP2A6

10. unspecific monooxygenase (arachidonate), EC 1.14.14.1
   arachidonate + H+ + NADPH + O2 -> 19(S)-HETE + H2O + NADP+  (cytosol)
   Genes: CYP3A43 or CYP2D6 or CYP3A5 or CYP2C18 or CYP2E1 or CYP2J2 or CYP1B1 or CYP2C9 or CYP2C8 or CYP1A1 or CYP1A2 or CYP4B1 or CYP2U1 or CYP3A4 or CYP3A7 or CYP2C19 or CYP2S1 or CYP4F11 or CYP4Z1 or CYP4F12 or CYP4F8 or CYP2B6 or CYP2F1 or CYP2A13 or CYP2A7 or CYP2A6

11. unspecific monooxygenase (arachidonate), EC 1.14.14.1
   arachidonate + H+ + NADPH + O2 -> 5,6-EET + H2O + NADP+  (cytosol)
   Genes: CYP3A43 or CYP2D6 or CYP3A5 or CYP2C18 or CYP2E1 or CYP2J2 or CYP1B1 or CYP2C9 or CYP2C8 or CYP1A1 or CYP1A2 or CYP4B1 or CYP2U1 or CYP3A4 or CYP3A7 or CYP2C19 or CYP2S1 or CYP4F11 or CYP4Z1 or CYP4F12 or CYP4F8 or CYP2B6 or CYP2F1 or CYP2A13 or CYP2A7 or CYP2A6

12. 5,6-EET hydrolase, EC 3.3.2.9, 3.3.2.10
   5,6-EET + H2O -> 5,6-DHET  (cytosol)
   Genes: EPHX2 or EPHX1

13. unspecific monooxygenase (arachidonate), EC 1.14.14.1
   arachidonate + FADH2 + O2 -> 5,6-EET + FAD + H2O  (cytosol)
   Genes: CYP3A43 or CYP2D6 or CYP3A5 or CYP2C18 or CYP2E1 or CYP2J2 or CYP1B1 or CYP2C9 or CYP2C8 or CYP1A1 or CYP1A2 or CYP4B1 or CYP2U1 or CYP3A4 or CYP3A7 or CYP2C19 or CYP2S1 or CYP4F11 or CYP4Z1 or CYP4F12 or CYP4F8 or CYP2B6 or CYP2F1 or CYP2A13 or CYP2A7 or CYP2A6
   Evidence: PMID 8651708

14. unspecific monooxygenase (arachidonate), EC 1.14.14.1
   arachidonate + FADH2 + O2 -> 5,6-EET + FAD + H2O  (endoplasmic reticulum)
   Genes: CYP3A43 or CYP2D6 or CYP3A5 or CYP2C18 or CYP2E1 or CYP2J2 or CYP1B1 or CYP2C9 or CYP2C8 or CYP1A1 or CYP1A2 or CYP4B1 or CYP2U1 or CYP3A4 or CYP3A7 or CYP2C19 or CYP2S1 or CYP4F11 or CYP4Z1 or CYP4F12 or CYP4F8 or CYP2B6 or CYP2F1 or CYP2A13 or CYP2A7 or CYP2A6
   Evidence: PMID 8651708

15. unspecific monooxygenase (arachidonate), EC 1.14.14.1
   arachidonate + H+ + NADPH + O2 -> 8,9-EET + H2O + NADP+  (cytosol)
   Genes: CYP3A43 or CYP2D6 or CYP3A5 or CYP2C18 or CYP2E1 or CYP2J2 or CYP1B1 or CYP2C9 or CYP2C8 or CYP1A1 or CYP1A2 or CYP4B1 or CYP2U1 or CYP3A4 or CYP3A7 or CYP2C19 or CYP2S1 or CYP4F11 or CYP4Z1 or CYP4F12 or CYP4F8 or CYP2B6 or CYP2F1 or CYP2A13 or CYP2A7 or CYP2A6

16. 8,9-EET hydrolase, EC 3.3.2.9, 3.3.2.10
   8,9-EET + H2O -> 8,9-DHET  (cytosol)
   Genes: EPHX2 or EPHX1

17. unspecific monooxygenase (arachidonate), EC 1.14.14.1
   arachidonate + FADH2 + O2 -> 8,9-EET + FAD + H2O  (cytosol)
   Genes: CYP3A43 or CYP2D6 or CYP3A5 or CYP2C18 or CYP2E1 or CYP2J2 or CYP1B1 or CYP2C9 or CYP2C8 or CYP1A1 or CYP1A2 or CYP4B1 or CYP2U1 or CYP3A4 or CYP3A7 or CYP2C19 or CYP2S1 or CYP4F11 or CYP4Z1 or CYP4F12 or CYP4F8 or CYP2B6 or CYP2F1 or CYP2A13 or CYP2A7 or CYP2A6
   Evidence: PMID 8651708

18. unspecific monooxygenase (arachidonate), EC 1.14.14.1
   arachidonate + FADH2 + O2 -> 8,9-EET + FAD + H2O  (endoplasmic reticulum)
   Genes: CYP3A43 or CYP2D6 or CYP3A5 or CYP2C18 or CYP2E1 or CYP2J2 or CYP1B1 or CYP2C9 or CYP2C8 or CYP1A1 or CYP1A2 or CYP4B1 or CYP2U1 or CYP3A4 or CYP3A7 or CYP2C19 or CYP2S1 or CYP4F11 or CYP4Z1 or CYP4F12 or CYP4F8 or CYP2B6 or CYP2F1 or CYP2A13 or CYP2A7 or CYP2A6
   Evidence: PMID 8651708

19. unspecific monooxygenase (arachidonate), EC 1.14.14.1
   arachidonate + H+ + NADPH + O2 -> 11,12-EET + H2O + NADP+  (cytosol)
   Genes: CYP3A43 or CYP2D6 or CYP3A5 or CYP2C18 or CYP2E1 or CYP2J2 or CYP1B1 or CYP2C9 or CYP2C8 or CYP1A1 or CYP1A2 or CYP4B1 or CYP2U1 or CYP3A4 or CYP3A7 or CYP2C19 or CYP2S1 or CYP4F11 or CYP4Z1 or CYP4F12 or CYP4F8 or CYP2B6 or CYP2F1 or CYP2A13 or CYP2A7 or CYP2A6

20. 11,12-EET hydrolase, EC 3.3.2.9, 3.3.2.10
   11,12-EET + H2O -> 11,12-DHET  (cytosol)
   Genes: EPHX2 or EPHX1

21. 3-hydroxyacyl-CoA dehydrogenase (11,12-EET), EC 1.1.1.35, 1.3.3.6, 2.3.1.176, 2.3.1.16, 3.1.2.2, 4.2.1.17, 5.1.99.4, 6.2.1.-
   11,12-EET + ATP + CoA + 2 H2O + NAD+ + O2 -> 9,10-epoxy-(6Z,12Z)-octadecadienoic acid + acetyl-CoA + AMP + H2O2 + NADH + PPi  (cytosol)
   Genes: ACAA1 or HSD17B10 or HADHA or ACOX3 or ACOT7 or ACOT8 or ACOT2 or ECHS1 or SLC27A1 or HSD17B4 or BAAT or HADHB or HADH or SLC27A2 or SLC27A3 or AASDH or ACOX1 or ACSF2 or SLC27A4 or ACAA2 or ACSF3 or ACOT4 or ACOT1 or AMACR

22. 3-hydroxyacyl-CoA dehydrogenase (9,10-epoxy-(6Z,12Z)-octadecadienoic acid), EC 1.1.1.35, 1.3.3.6, 2.3.1.176, 2.3.1.16, 3.1.2.2, 4.2.1.17, 5.1.99.4, 6.2.1.-
   9,10-epoxy-(6Z,12Z)-octadecadienoic acid + ATP + CoA + 2 H2O + NAD+ + O2 -> 7,8-epoxy-(4Z,10Z)-hexadecadienoic acid + acetyl-CoA + AMP + 2 H+ + H2O2 + NADH + PPi  (cytosol)
   Genes: ACAA1 or HSD17B10 or HADHA or ACOX3 or ACOT7 or ACOT8 or ACOT2 or ECHS1 or SLC27A1 or HSD17B4 or BAAT or HADHB or HADH or SLC27A2 or SLC27A3 or AASDH or ACOX1 or ACSF2 or SLC27A4 or ACAA2 or ACSF3 or ACOT4 or ACOT1 or AMACR

23. 3-hydroxyacyl-CoA dehydrogenase (7,8-epoxy-(4Z,10Z)-hexadecadienoic acid), EC 1.1.1.35, 1.3.3.6, 2.3.1.176, 2.3.1.16, 3.1.2.2, 4.2.1.17, 5.1.99.4, 6.2.1.-
   7,8-epoxy-(4Z,10Z)-hexadecadienoic acid + ATP + CoA + 2 H2O + NAD+ + O2 -> 5,6-epoxy-(8Z)-tetradecenoic acid + acetyl-CoA + AMP + H2O2 + NADH + PPi  (cytosol)
   Genes: ACAA1 or HSD17B10 or HADHA or ACOX3 or ACOT7 or ACOT8 or ACOT2 or ECHS1 or SLC27A1 or HSD17B4 or BAAT or HADHB or HADH or SLC27A2 or SLC27A3 or AASDH or ACOX1 or ACSF2 or SLC27A4 or ACAA2 or ACSF3 or ACOT4 or ACOT1

24. unspecific monooxygenase (arachidonate), EC 1.14.14.1
   arachidonate + FADH2 + O2 -> 11,12-EET + FAD + H2O  (cytosol)
   Genes: CYP3A43 or CYP2D6 or CYP3A5 or CYP2C18 or CYP2E1 or CYP2J2 or CYP1B1 or CYP2C9 or CYP2C8 or CYP1A1 or CYP1A2 or CYP4B1 or CYP2U1 or CYP3A4 or CYP3A7 or CYP2C19 or CYP2S1 or CYP4F11 or CYP4Z1 or CYP4F12 or CYP4F8 or CYP2B6 or CYP2F1 or CYP2A13 or CYP2A7 or CYP2A6
   Evidence: PMID 8651708

25. unspecific monooxygenase (arachidonate), EC 1.14.14.1
   arachidonate + H+ + NADPH + O2 -> 14,15-EET + H2O + NADP+  (cytosol)
   Genes: CYP3A43 or CYP2D6 or CYP3A5 or CYP2C18 or CYP2E1 or CYP2J2 or CYP1B1 or CYP2C9 or CYP2C8 or CYP1A1 or CYP1A2 or CYP4B1 or CYP2U1 or CYP3A4 or CYP3A7 or CYP2C19 or CYP2S1 or CYP4F11 or CYP4Z1 or CYP4F12 or CYP4X1 or CYP4F8 or CYP2B6 or CYP2F1 or CYP2A13 or CYP2A7 or CYP2A6

26. 14,15-EET hydrolase, EC 3.3.2.9, 3.3.2.10
   14,15-EET + H2O -> 14,15-DHET  (cytosol)
   Genes: EPHX2 or EPHX1

27. 3-hydroxyacyl-CoA dehydrogenase (14,15-EET), EC 1.1.1.35, 1.3.3.6, 2.3.1.176, 2.3.1.16, 3.1.2.2, 4.2.1.17, 5.1.99.4, 6.2.1.-
   14,15-EET + ATP + CoA + 2 H2O + NAD+ + O2 -> 12,13-epoxy-(6Z,9Z)-octadecadienoic acid + acetyl-CoA + AMP + H2O2 + NADH + PPi  (cytosol)
   Genes: ACAA1 or HSD17B10 or HADHA or ACOX3 or ACOT7 or ACOT8 or ACOT2 or ECHS1 or SLC27A1 or HSD17B4 or BAAT or HADHB or HADH or SLC27A2 or SLC27A3 or AASDH or ACOX1 or ACSF2 or SLC27A4 or ACAA2 or ACSF3 or ACOT4 or ACOT1 or AMACR

28. 3-hydroxyacyl-CoA dehydrogenase (12,13-epoxy-(6Z,9Z)-octadecadienoic acid), EC 1.1.1.35, 1.3.3.6, 2.3.1.176, 2.3.1.16, 3.1.2.2, 4.2.1.17, 5.1.99.4, 6.2.1.-
   12,13-epoxy-(6Z,9Z)-octadecadienoic acid + ATP + CoA + 2 H2O + NAD+ + O2 -> 10,11-epoxy-(4Z,7Z)-hexadecadienoic acid + acetyl-CoA + AMP + 2 H+ + H2O2 + NADH + PPi  (cytosol)
   Genes: ACAA1 or HSD17B10 or HADHA or ACOX3 or ACOT7 or ACOT8 or ACOT2 or ECHS1 or SLC27A1 or HSD17B4 or BAAT or HADHB or HADH or SLC27A2 or SLC27A3 or AASDH or ACOX1 or ACSF2 or SLC27A4 or ACAA2 or ACSF3 or ACOT4 or ACOT1 or AMACR

29. 3-hydroxyacyl-CoA dehydrogenase (10,11-epoxy-(4Z,7Z)-hexadecadienoic acid), EC 1.1.1.35, 1.3.3.6, 2.3.1.176, 2.3.1.16, 3.1.2.2, 4.2.1.17, 5.1.99.4, 6.2.1.-
   10,11-epoxy-(4Z,7Z)-hexadecadienoic acid + ATP + CoA + 2 H2O + NAD+ + NADPH + O2 -> 8,9-epoxy-(5Z)-tetradecenoic acid + acetyl-CoA + AMP + H+ + H2O2 + NADH + NADP+ + PPi  (cytosol)
   Genes: ACAA1 or HSD17B10 or HADHA or ACOX3 or ACOT7 or ACOT8 or ACOT2 or ECHS1 or SLC27A1 or HSD17B4 or BAAT or HADHB or HADH or SLC27A2 or SLC27A3 or AASDH or ACOX1 or ACSF2 or SLC27A4 or ACAA2 or ACSF3 or ACOT4 or ACOT1 or AMACR

30. unspecific monooxygenase (arachidonate), EC 1.14.14.1
   arachidonate + FADH2 + O2 -> 14,15-EET + FAD + H2O  (cytosol)
   Genes: CYP3A43 or CYP2D6 or CYP3A5 or CYP2C18 or CYP2E1 or CYP2J2 or CYP1B1 or CYP2C9 or CYP2C8 or CYP1A1 or CYP1A2 or CYP4B1 or CYP2U1 or CYP3A4 or CYP3A7 or CYP2C19 or CYP2S1 or CYP4F11 or CYP4Z1 or CYP4F12 or CYP4X1 or CYP4F8 or CYP2B6 or CYP2F1 or CYP2A13 or CYP2A7 or CYP2A6
   Evidence: PMID 8651708

31. unspecific monooxygenase (arachidonate), EC 1.14.14.1
   arachidonate + FADH2 + O2 -> 14,15-EET + FAD + H2O  (endoplasmic reticulum)
   Genes: CYP3A43 or CYP2D6 or CYP3A5 or CYP2C18 or CYP2E1 or CYP2J2 or CYP1B1 or CYP2C9 or CYP2C8 or CYP1A1 or CYP1A2 or CYP4B1 or CYP2U1 or CYP3A4 or CYP3A7 or CYP2C19 or CYP2S1 or CYP4F11 or CYP4Z1 or CYP4F12 or CYP4X1 or CYP4F8 or CYP2B6 or CYP2F1 or CYP2A13 or CYP2A7 or CYP2A6
   Evidence: PMID 8651708

32. Arachidonate:oxygen 5-oxidoreductase, EC 1.13.11.34
   arachidonate + O2 -> 5(S)-HPETE  (cytosol)
   Genes: ALOX5
   Evidence: PMID 3118366, 3164719, 3006030

33. arachidonate:oxygen 5-oxidoreductase, EC 1.13.11.34
   5(S)-HPETE -> H2O + leukotriene A4  (cytosol)
   Genes: ALOX5
   Evidence: PMID 3164719, 3118366, 3006030

34. Glutathione: 5-HPETE oxidoreductase, EC 1.11.1.9
   5(S)-HPETE + 2 GSH -> 5(S)-HETE + GSSG + H2O  (cytosol)
   Genes: GPX7 or PRDX6 or GPX8 or GPX4 or GPX2 or GPX6 or GPX3 or GPX5 or GPX1

35. arachidonate 12-lipoxygenase, 12S type (5(S)-HETE), EC 1.13.11.31
   5(S)-HETE + 2 H+ + O2 -> H2O + leukotriene B4  (cytosol)
   Genes: ALOX12
   Evidence: PMID 1326548, 7929234

36. Carbonyl Reductase (NADPH), EC 1.1.1.184
   leukotriene B4 + NADP+ <-> 5-oxo-12-HETE + H+ + NADPH  (cytosol)
   Genes: CBR1 or CBR3
   Evidence: PMID 1326548, 7929234

37. 5-oxo-12-HETE to 5-oxo-6-trans-LTB4 conversion
   5-oxo-12-HETE <-> 5-oxo-6-trans-LTB4  (cytosol)
   Evidence: PMID 1326548, 7929234

38. carbonyl reductase (NADPH) (5,12-DiHETE), EC 1.1.1.184
   5,12-DiHETE + NADP+ <-> 5-oxo-12-HETE + H+ + NADPH  (cytosol)
   Genes: DHRS4 or CBR1 or CBR3
   Evidence: PMID 7929234, 1326548

39. Leukotriene-B4 20-Monooxygenase, EC 1.14.14.94
   H+ + leukotriene B4 + NADPH + O2 -> 5,12,20-TriHETE + H2O + NADP+  (cytosol)
   Evidence: PMID 10224163, 2377602, 9837935

40. leukotriene-B4 20-monooxygenase (5(S)-HETE), EC 1.14.14.94
   5(S)-HETE + H+ + NADPH + O2 -> 20-hydroxy-5S-HETE + H2O + NADP+  (cytosol)
   Genes: CYP4F11 or CYP4F22 or CYP4F2 or CYP4F8 or CYP4F3
   Evidence: PMID 7929234, 1326548

41. arachidonate 5-lipoxygenase (5(S)-HETE), EC 1.13.11.34
   5(S)-HETE + 2 H+ + O2 -> 5,15-DiHETE + H2O  (cytosol)
   Genes: ALOX5
   Evidence: PMID 1326548, 7929234

42. carbonyl reductase (NADPH) (5(S)-HETE), EC 1.1.1.184
   5(S)-HETE + NADP+ <-> 5-oxo-ETE + H+ + NADPH  (cytosol)
   Genes: DHRS4 or CBR1 or CBR3
   Evidence: PMID 1326548, 7929234

43. arachidonate 12-lipoxygenase, 12S type (5-oxo-ETE), EC 1.13.11.31
   5-oxo-ETE + 2 H+ + O2 -> 5-oxo-12-HETE + H2O  (cytosol)
   Genes: ALOX12
   Evidence: PMID 7929234, 1326548

44. Arachidonate 12-Lipoxygenase, EC 1.13.11.31
   2 5-oxo-ETE + O2 -> 2 5-oxo-12-HETE  (cytosol)
   Genes: ALOX12
   Evidence: PMID 1326548, 7929234

45. Glutathione: 15-HPETE oxidoreductase, EC 1.11.1.9
   15(S)-HETE + GSSG + H2O <-> 15(S)-HPETE + 2 GSH  (cytosol)
   Genes: GPX7 or PRDX6 or GPX8 or GPX4 or GPX2 or GPX6 or GPX3 or GPX5 or GPX1

46. unspecific monooxygenase (15(S)-HPETE), EC 1.14.14.1
   15(S)-HPETE <-> 15H-11,12-EETA  (cytosol)
   Genes: CYP3A43 or CYP2D6 or CYP3A5 or CYP2C18 or CYP2E1 or CYP2J2 or CYP1B1 or CYP2C9 or CYP2C8 or CYP1A1 or CYP1A2 or CYP4B1 or CYP2U1 or CYP3A4 or CYP3A7 or CYP2C19 or CYP2S1 or CYP4F11 or CYP4Z1 or CYP4F12 or CYP4F8 or CYP2B6 or CYP2F1 or CYP2A13 or CYP2A7 or CYP2A6

47. unspecific monooxygenase (11,12,15-THETA), EC 1.14.14.1
   11,12,15-THETA <-> 15H-11,12-EETA + H2O  (cytosol)
   Genes: CYP3A43 or CYP2D6 or CYP3A5 or CYP2C18 or CYP2E1 or CYP2J2 or CYP1B1 or CYP2C9 or CYP2C8 or CYP1A1 or CYP1A2 or CYP4B1 or CYP2U1 or CYP3A4 or CYP3A7 or CYP2C19 or CYP2S1 or CYP4F11 or CYP4Z1 or CYP4F12 or CYP4F8 or CYP2B6 or CYP2F1 or CYP2A13 or CYP2A7 or CYP2A6

48. unspecific monooxygenase (11h-14,15-EETA), EC 1.14.14.1
   11h-14,15-EETA <-> 15(S)-HPETE  (cytosol)
   Genes: CYP3A43 or CYP2D6 or CYP3A5 or CYP2C18 or CYP2E1 or CYP2J2 or CYP1B1 or CYP2C9 or CYP2C8 or CYP1A1 or CYP1A2 or CYP4B1 or CYP2U1 or CYP3A4 or CYP3A7 or CYP2C19 or CYP2S1 or CYP4F11 or CYP4Z1 or CYP4F12 or CYP4F8 or CYP2B6 or CYP2F1 or CYP2A13 or CYP2A7 or CYP2A6

49. arachidonate 12-lipoxygenase, 12S type (14,15-DiHETE), EC 1.13.11.31
   14,15-DiHETE <-> 15(S)-HPETE  (cytosol)
   Genes: ALOX12
   Evidence: PMID 10224163

50. arachidonate 5-lipoxygenase (15(S)-HPETE), EC 1.13.11.34
   15(S)-HPETE + O2 -> 5,6-epoxytetraene + H2O2  (cytosol)
   Genes: ALOX5
   Evidence: PMID 9870464, 11323741

51. microsomal epoxide hydrolase (5,6-epoxytetraene), EC 3.3.2.9, 3.3.2.10
   5,6-epoxytetraene + H2O <-> lipoxin B4  (cytosol)
   Genes: EPHX2 or EPHX1
   Evidence: PMID 11323741, 9870464

52. microsomal epoxide hydrolase (5,6-epoxytetraene), EC 3.3.2.9, 3.3.2.10
   5,6-epoxytetraene + H2O <-> lipoxin A4  (cytosol)
   Genes: EPHX2 or EPHX1
   Evidence: PMID 9870464, 11323741

53. arachidonate 12-lipoxygenase, 12S type (12(S)-HPETE), EC 1.13.11.31
   12(S)-HPETE + 2 GSH -> 12(S)-HETE + GSSG + H2O  (cytosol)
   Genes: ALOX12

54. 12(S)-HETE oxidation
   12(S)-HETE + NADP+ -> 12-oxoETE + H+ + NADPH  (cytosol)

55. leukotriene-B4 20-monooxygenase (12(S)-HETE), EC 1.14.14.94
   12(S)-HETE + H+ + NADPH + O2 -> 12,20-diHETE + H2O + NADP+  (cytosol)
   Genes: CYP4F11 or CYP4F22 or CYP4F2 or CYP4F8 or CYP4F3
   Evidence: PMID 3040745

56. arachidonate 12-lipoxygenase, 12S type (12(S)-HETE), EC 1.13.11.31
   12(S)-HETE + 2 H+ + O2 -> 11,12-dihydroxy-(5E,7E,9E,14Z)-eicosatetraenoate + H2O  (cytosol)
   Genes: ALOX12

57. 12(S)-HETE reduction, EC 1.3.1.-
   12(S)-HETE + H+ + NADH <-> 12-hetre + NAD+  (cytosol)
   Genes: PTGR1 or HSD17B12 or TECRL

58. arachidonate 5-lipoxygenase (12(S)-HETE), EC 1.13.11.34
   12(S)-HETE + 2 H+ + O2 -> H2O + leukotriene B4  (cytosol)
   Genes: ALOX5
   Evidence: PMID 9837935, 2377602, 10224163

59. glutathione transferase (GSH), EC 2.5.1.18
   GSH + hepoxilin A3 <-> hepoxilin A3-c  (cytosol)
   Genes: MGST1 or GSTO2 or GSTP1 or MGST2 or GSTZ1 or GSTT2B or GSTM1 or GSTM5 or GSTM3 or MGST3 or PTGES or GSTO1 or HPGDS or GSTM4 or GSTA4 or GSTA3 or GSTA5 or GSTK1 or GSTM2 or GSTA1 or GSTA2
   Evidence: PMID 9755286

60. arachidonate 12-lipoxygenase, 12S type (8(S)-HPETE), EC 1.13.11.31
   8(S)-HPETE + 2 GSH -> 8(S)-HETE + GSSG + H2O  (cytosol)
   Genes: ALOX12

61. Glutathione: 5-HPETE oxidoreductase, EC 1.11.1.9
   5(S)-HPETE + 2 GSH -> 5(S)-HETE + GSSG + H2O  (mitochondria)
   Genes: GPX7 or PRDX6 or GPX8 or GPX4 or GPX2 or GPX6 or GPX3 or GPX5 or GPX1

62. arachidonate 12-lipoxygenase, 12S type (5(S)-HETE), EC 1.13.11.31
   5(S)-HETE + 2 H+ + O2 -> H2O + leukotriene B4  (mitochondria)
   Genes: ALOX12
   Evidence: PMID 1326548, 7929234

63. Carbonyl Reductase (NADPH), EC 1.1.1.184
   leukotriene B4 + NADP+ <-> 5-oxo-12-HETE + H+ + NADPH  (mitochondria)
   Genes: DHRS4
   Evidence: PMID 1326548, 7929234

64. Carbonyl Reductase (NADPH), EC 1.1.1.184
   5(S)-HETE + NADP+ <-> 5-oxo-ETE + H+ + NADPH  (mitochondria)
   Genes: DHRS4
   Evidence: PMID 1326548, 7929234

65. Arachidonate 12-Lipoxygenase, EC 1.13.11.31
   2 5-oxo-ETE + O2 -> 2 5-oxo-12-HETE  (mitochondria)
   Evidence: PMID 1326548, 7929234

66. arachidonate 12-lipoxygenase, 12S type (5(S)-HETE), EC 1.13.11.31
   5(S)-HETE + 2 H+ + O2 -> H2O + leukotriene B4  (endoplasmic reticulum)
   Genes: ALOX12
   Evidence: PMID 1326548, 7929234

67. Leukotriene-B4 20-Monooxygenase, EC 1.14.14.94
   H+ + leukotriene B4 + NADPH + O2 -> 5,12,20-TriHETE + H2O + NADP+  (endoplasmic reticulum)
   Genes: CYP4F22 or CYP4F2 or CYP4F3
   Evidence: PMID 10224163, 2377602, 9837935

68. leukotriene-B4 20-monooxygenase (5,12-DiHETE), EC 1.14.14.94
   5,12-DiHETE + H+ + NADPH + O2 -> 5,12,20-TriHETE + H2O + NADP+  (cytosol)
   Genes: CYP4F11 or CYP4F22 or CYP4F2 or CYP4F8 or CYP4F3
   Evidence: PMID 9837935, 2377602, 10224163

69. arachidonate:oxygen 15-oxidoreductase, EC 1.13.11.33
   arachidonate + O2 -> 15(S)-HPETE  (cytosol)
   Genes: ALOX15 or ALOX15B

70. arachidonate:oxygen 15-oxidoreductase, EC 1.13.11.33
   arachidonate + O2 -> 15(S)-HPETE  (nucleus)
   Genes: ALOX15 or ALOX15B

71. arachidonate 12-lipoxygenase, 12S type (14,15-DiHETE), EC 1.13.11.31
   14,15-DiHETE <-> 15(S)-HPETE  (nucleus)
   Genes: ALOX12
   Evidence: PMID 10224163

72. arachidonate 5-lipoxygenase (15(S)-HPETE), EC 1.13.11.34
   15(S)-HPETE + O2 -> 5,6-epoxytetraene + H2O2  (nucleus)
   Genes: ALOX5
   Evidence: PMID 9870464, 11323741

73. microsomal epoxide hydrolase (5,6-epoxytetraene), EC 3.3.2.9, 3.3.2.10
   5,6-epoxytetraene + H2O <-> lipoxin B4  (nucleus)
   Genes: EPHX2 or EPHX1
   Evidence: PMID 11323741, 9870464

74. microsomal epoxide hydrolase (5,6-epoxytetraene), EC 3.3.2.9, 3.3.2.10
   5,6-epoxytetraene + H2O <-> lipoxin A4  (nucleus)
   Genes: EPHX2 or EPHX1
   Evidence: PMID 9870464, 11323741

75. arachidonate:oxygen 15-oxidoreductase, EC 1.13.11.33
   arachidonate + O2 -> 15(S)-HPETE  (endoplasmic reticulum)
   Genes: ALOX15 or ALOX15B

76. arachidonate 5-lipoxygenase (15(S)-HPETE), EC 1.13.11.34
   15(S)-HPETE + O2 -> 5,6-epoxytetraene + H2O2  (endoplasmic reticulum)
   Genes: ALOX5
   Evidence: PMID 9870464, 11323741

77. microsomal epoxide hydrolase (5,6-epoxytetraene), EC 3.3.2.9, 3.3.2.10
   5,6-epoxytetraene + H2O <-> lipoxin B4  (endoplasmic reticulum)
   Genes: EPHX2 or EPHX1
   Evidence: PMID 11323741, 9870464

78. microsomal epoxide hydrolase (5,6-epoxytetraene), EC 3.3.2.9, 3.3.2.10
   5,6-epoxytetraene + H2O <-> lipoxin A4  (endoplasmic reticulum)
   Genes: EPHX2 or EPHX1
   Evidence: PMID 9870464, 11323741

79. (15S)-15-Hydroxy-5,8,11-cis-13-trans-icosatetraenoate:NADP+ 15-oxidoreductase, EC 1.1.1.232
   15(S)-HETE + NADP+ -> 15-oxoETE + H+ + NADPH  (cytosol)

80. (15S)-15-Hydroxy-5,8,11-cis-13-trans-icosatetraenoate:NAD+ 15-oxidoreductase, EC 1.1.1.232
   15(S)-HETE + NAD+ -> 15-oxoETE + H+ + NADH  (cytosol)

81. unspecific monooxygenase (11,14,15-THETA), EC 1.14.14.1
   11,14,15-THETA <-> 11h-14,15-EETA + H2O  (cytosol)
   Genes: CYP3A43 or CYP2D6 or CYP3A5 or CYP2C18 or CYP2E1 or CYP2J2 or CYP1B1 or CYP2C9 or CYP2C8 or CYP1A1 or CYP1A2 or CYP4B1 or CYP2U1 or CYP3A4 or CYP3A7 or CYP2C19 or CYP2S1 or CYP4F11 or CYP4Z1 or CYP4F12 or CYP4F8 or CYP2B6 or CYP2F1 or CYP2A13 or CYP2A7 or CYP2A6

82. prostaglandin-endoperoxide synthase (arachidonate), EC 1.14.99.1
   arachidonate + H+ + NADPH + O2 -> 15(R)-HETE + H2O + NADP+  (cytosol)
   Genes: PTGS2 or PTGS1

83. arachidonate 5-lipoxygenase (15(R)-HETE), EC 1.13.11.34
   15(R)-HETE + O2 -> (5S,6S)-epoxy-(15R)-hydroxy-ETE + H2O  (cytosol)
   Genes: ALOX5
   Evidence: PMID 11323741, 11323741, 9870464

84. microsomal epoxide hydrolase ((5S,6S)-epoxy-(15R)-hydroxy-ETE), EC 3.3.2.9, 3.3.2.10
   (5S,6S)-epoxy-(15R)-hydroxy-ETE + H2O <-> 15-epi-lipoxin A4  (cytosol)
   Genes: EPHX2 or EPHX1
   Evidence: PMID 11323741, 9870464, 11323741

85. microsomal epoxide hydrolase ((5S,6S)-epoxy-(15R)-hydroxy-ETE), EC 3.3.2.9, 3.3.2.10
   (5S,6S)-epoxy-(15R)-hydroxy-ETE + H2O <-> 15-epi-lipoxin B4  (cytosol)
   Genes: EPHX2 or EPHX1
   Evidence: PMID 11323741, 11323741, 9870464

86. prostaglandin-endoperoxide synthase (arachidonate), EC 1.14.99.1
   arachidonate + H+ + NADPH + O2 -> 15(R)-HETE + H2O + NADP+  (endoplasmic reticulum)
   Genes: PTGS2 or PTGS1

87. arachidonate 5-lipoxygenase (15(R)-HETE), EC 1.13.11.34
   15(R)-HETE + O2 -> (5S,6S)-epoxy-(15R)-hydroxy-ETE + H2O  (endoplasmic reticulum)
   Genes: ALOX5
   Evidence: PMID 11323741, 11323741, 9870464

88. microsomal epoxide hydrolase ((5S,6S)-epoxy-(15R)-hydroxy-ETE), EC 3.3.2.9, 3.3.2.10
   (5S,6S)-epoxy-(15R)-hydroxy-ETE + H2O <-> 15-epi-lipoxin A4  (endoplasmic reticulum)
   Genes: EPHX2 or EPHX1
   Evidence: PMID 11323741, 9870464, 11323741

89. microsomal epoxide hydrolase ((5S,6S)-epoxy-(15R)-hydroxy-ETE), EC 3.3.2.9, 3.3.2.10
   (5S,6S)-epoxy-(15R)-hydroxy-ETE + H2O <-> 15-epi-lipoxin B4  (endoplasmic reticulum)
   Genes: EPHX2 or EPHX1
   Evidence: PMID 11323741, 11323741, 9870464

90. arachidonate 5-lipoxygenase (14,15-DiHETE), EC 1.13.11.34
   14,15-DiHETE + 2 H+ + O2 -> H2O + lipoxin B4  (cytosol)
   Genes: ALOX5
   Evidence: PMID 9870464, 11323741

91. arachidonate 5-lipoxygenase (14,15-DiHETE), EC 1.13.11.34
   14,15-DiHETE + 2 H+ + O2 -> H2O + lipoxin B4  (nucleus)
   Genes: ALOX5
   Evidence: PMID 9870464, 11323741

92. arachidonate:oxygen 12-oxidoreductase, EC 1.13.11.31
   arachidonate + O2 -> 12(S)-HPETE  (cytosol)
   Genes: ALOX12

93. 12-HPETE hydroxymutase, EC 5.4.4.-
   12(S)-HPETE <-> hepoxilin B3  (cytosol)

94. Hepoxilin B3 hydrolase
   H2O + hepoxilin B3 <-> trioxilin B3  (cytosol)

95. 12-HPETE hydroxymutase, EC 1.11.1.9
   12(S)-HPETE <-> hepoxilin A3  (cytosol)
   Genes: GPX7 or PRDX6 or GPX8 or GPX4 or GPX2 or GPX6 or GPX3 or GPX5 or GPX1
   Evidence: PMID 9837935, 3942774, 2377602, 10224163

96. microsomal epoxide hydrolase (hepoxilin A3), EC 3.3.2.9, 3.3.2.10
   H2O + hepoxilin A3 <-> trioxilin A3  (cytosol)
   Genes: EPHX2 or EPHX1
   Evidence: PMID 3942774

97. leukotriene-B4 20-monooxygenase (hepoxilin A3), EC 1.14.14.94
   H+ + hepoxilin A3 + NADPH + O2 -> 20-OH-hepoxilin A3 + H2O + NADP+  (cytosol)
   Genes: CYP4F11 or CYP4F22 or CYP4F2 or CYP4F8 or CYP4F3
   Evidence: PMID 9837935, 2377602, 10224163

98. arachidonate:oxygen 12-oxidoreductase, EC 1.13.11.31
   arachidonate + O2 -> 12(S)-HPETE  (extracellular)
   Genes: ALOX12

99. 12-HPETE hydroxymutase, EC 1.11.1.9
   12(S)-HPETE <-> hepoxilin A3  (extracellular)
   Genes: GPX7 or PRDX6 or GPX8 or GPX4 or GPX2 or GPX6 or GPX3 or GPX5 or GPX1
   Evidence: PMID 9837935, 3942774, 2377602, 10224163

100. arachidonate:oxygen 12-oxidoreductase, EC 1.13.11.31
   arachidonate + O2 -> 12(S)-HPETE  (endoplasmic reticulum)
   Genes: ALOX12

101. arachidonate 12-lipoxygenase, 12S type (12(S)-HPETE), EC 1.13.11.31
   12(S)-HPETE + 2 GSH -> 12(S)-HETE + GSSG + H2O  (endoplasmic reticulum)
   Genes: ALOX12

102. leukotriene-B4 20-monooxygenase (12(S)-HETE), EC 1.14.14.94
   12(S)-HETE + H+ + NADPH + O2 -> 12,20-diHETE + H2O + NADP+  (endoplasmic reticulum)
   Genes: CYP4F11 or CYP4F22 or CYP4F2 or CYP4F8 or CYP4F3
   Evidence: PMID 3040745

103. arachidonate 5-lipoxygenase (12(S)-HETE), EC 1.13.11.34
   12(S)-HETE + 2 H+ + O2 -> H2O + leukotriene B4  (endoplasmic reticulum)
   Genes: ALOX5
   Evidence: PMID 9837935, 2377602, 10224163

104. 12-HPETE hydroxymutase, EC 1.11.1.9
   12(S)-HPETE <-> hepoxilin A3  (endoplasmic reticulum)
   Genes: GPX7 or PRDX6 or GPX8 or GPX4 or GPX2 or GPX6 or GPX3 or GPX5 or GPX1
   Evidence: PMID 9837935, 3942774, 2377602, 10224163

105. glutathione transferase (GSH), EC 2.5.1.18
   GSH + hepoxilin A3 <-> hepoxilin A3-c  (endoplasmic reticulum)
   Genes: MGST1 or GSTO2 or GSTP1 or MGST2 or GSTZ1 or GSTT2B or GSTM1 or GSTM5 or GSTM3 or MGST3 or PTGES or GSTO1 or HPGDS or GSTM4 or GSTA4 or GSTA3 or GSTA5 or GSTK1 or GSTM2 or GSTA1 or GSTA2
   Evidence: PMID 9755286

106. microsomal epoxide hydrolase (hepoxilin A3), EC 3.3.2.9, 3.3.2.10
   H2O + hepoxilin A3 <-> trioxilin A3  (endoplasmic reticulum)
   Genes: EPHX2 or EPHX1
   Evidence: PMID 3942774

107. leukotriene-B4 20-monooxygenase (hepoxilin A3), EC 1.14.14.94
   H+ + hepoxilin A3 + NADPH + O2 -> 20-OH-hepoxilin A3 + H2O + NADP+  (endoplasmic reticulum)
   Genes: CYP4F11 or CYP4F22 or CYP4F2 or CYP4F8 or CYP4F3
   Evidence: PMID 9837935, 2377602, 10224163

108. Arachidonate:oxygen 8-oxidoreductase, EC 1.13.11.31
   arachidonate + O2 -> 8(S)-HPETE  (cytosol)
   Genes: ALOX12

109. Arachidonate: oxygen 11-oxidoreductase, EC 1.13.11.31
   arachidonate + O2 -> (11R)-HPETE  (cytosol)
   Genes: ALOX12

110. fatty acid amide hydrolase (arachidonate), EC 3.5.1.99
   arachidonate + glycerol + 5 H+ -> 2 H2O + noladin-ether  (cytosol)
   Genes: FAAH

111. Arachidonate 5-Lipoxygenase, EC 1.13.11.34
   15(R)-HETE + O2 -> (5S,6S)-epoxy-(15R)-hydroxy-ETE + H2O  (nucleus)
   Genes: ALOX5
   Evidence: PMID 11323741, 9870464

112. palmitoyl-CoA hydrolase (arachidonyl-CoA), EC 3.1.2.2, 3.1.2.22
   arachidonoyl-CoA + H2O -> arachidonate + CoA + H+  (peroxisome)
   Genes: ACOT7 or ACOT2 or PPT1 or BAAT or ACOT4 or ACOT1 or ACOT6 or PPT2 or EGFL8
   Evidence: PMID 10092594, 6151837

113. arachidonate:oxygen 15-oxidoreductase, EC 1.13.11.33
   arachidonate + O2 -> 15(S)-HPETE  (peroxisome)
   Genes: ALOX15 or ALOX15B

114. arachidonate 5-lipoxygenase (15(S)-HPETE), EC 1.13.11.34
   15(S)-HPETE + FAD -> 5,6-epoxytetraene + FADH2  (peroxisome)
   Genes: ALOX5
   Evidence: PMID 9870464, 11323741

115. microsomal epoxide hydrolase (5,6-epoxytetraene), EC 3.3.2.9, 3.3.2.10
   5,6-epoxytetraene + H2O <-> lipoxin B4  (peroxisome)
   Genes: EPHX2 or EPHX1
   Evidence: PMID 11323741, 9870464

116. microsomal epoxide hydrolase (5,6-epoxytetraene), EC 3.3.2.9, 3.3.2.10
   5,6-epoxytetraene + H2O <-> lipoxin A4  (peroxisome)
   Genes: EPHX2 or EPHX1
   Evidence: PMID 9870464, 11323741

117. prostaglandin-endoperoxide synthase (arachidonate), EC 1.14.99.1
   arachidonate + H+ + NADPH + O2 -> 15(R)-HETE + H2O + NADP+  (peroxisome)
   Genes: PTGS2 or PTGS1

118. arachidonate 5-lipoxygenase (15(R)-HETE), EC 1.13.11.34
   15(R)-HETE + O2 -> (5S,6S)-epoxy-(15R)-hydroxy-ETE + H2O  (peroxisome)
   Genes: ALOX5
   Evidence: PMID 11323741, 11323741, 9870464

119. microsomal epoxide hydrolase ((5S,6S)-epoxy-(15R)-hydroxy-ETE), EC 3.3.2.9, 3.3.2.10
   (5S,6S)-epoxy-(15R)-hydroxy-ETE + H2O <-> 15-epi-lipoxin A4  (peroxisome)
   Genes: EPHX2 or EPHX1
   Evidence: PMID 11323741, 9870464, 11323741

120. microsomal epoxide hydrolase ((5S,6S)-epoxy-(15R)-hydroxy-ETE), EC 3.3.2.9, 3.3.2.10
   (5S,6S)-epoxy-(15R)-hydroxy-ETE + H2O <-> 15-epi-lipoxin B4  (peroxisome)
   Genes: EPHX2 or EPHX1
   Evidence: PMID 11323741, 11323741, 9870464

121. arachidonate:oxygen 12-oxidoreductase, EC 1.13.11.31
   arachidonate + O2 -> 12(S)-HPETE  (peroxisome)
   Genes: ALOX12

122. 12-HPETE hydroxymutase, EC 1.11.1.9
   12(S)-HPETE <-> hepoxilin A3  (peroxisome)
   Genes: GPX7 or PRDX6 or GPX8 or GPX4 or GPX2 or GPX6 or GPX3 or GPX5 or GPX1
   Evidence: PMID 9837935, 3942774, 2377602, 10224163

123. glutathione transferase (GSH), EC 2.5.1.18
   GSH + hepoxilin A3 <-> hepoxilin A3-c  (peroxisome)
   Genes: MGST1 or GSTO2 or GSTP1 or MGST2 or GSTZ1 or GSTT2B or GSTM1 or GSTM5 or GSTM3 or MGST3 or PTGES or GSTO1 or HPGDS or GSTM4 or GSTA4 or GSTA3 or GSTA5 or GSTK1 or GSTM2 or GSTA1 or GSTA2
   Evidence: PMID 9755286

124. microsomal epoxide hydrolase (hepoxilin A3), EC 3.3.2.9, 3.3.2.10
   H2O + hepoxilin A3 <-> trioxilin A3  (peroxisome)
   Genes: EPHX2 or EPHX1
   Evidence: PMID 3942774

125. Unspecific Monooxygenase, EC 1.14.14.1
   arachidonate + FADH2 + O2 -> 11,12-EET + FAD + H2O  (endoplasmic reticulum)
   Genes: CYP3A43 or CYP2D6 or CYP3A5 or CYP2C18 or CYP2E1 or CYP2J2 or CYP1B1 or CYP2C9 or CYP2C8 or CYP1A1 or CYP1A2 or CYP4B1 or CYP3A4 or CYP3A7 or CYP2S1 or CYP4F11 or CYP4Z1 or CYP4F12 or CYP4F8 or CYP2B6 or CYP2F1 or CYP2A13 or CYP2A7 or CYP2A6
   Evidence: PMID 8651708

126. Leukotriene-B4 20-Monooxygenase, EC 1.14.14.94
   5(S)-HETE + H+ + NADPH + O2 -> 20-hydroxy-5S-HETE + H2O + NADP+  (endoplasmic reticulum)
   Genes: CYP4F22 or CYP4F2 or CYP4F3
   Evidence: PMID 1326548, 7929234

127. Arachidonate 5-Lipoxygenase, EC 1.13.11.34
   2 5(S)-HETE + O2 -> 2 5,15-DiHETE  (nucleus)
   Genes: ALOX5
   Evidence: PMID 1326548, 7929234

128. Carbonyl Reductase (NADPH), EC 1.1.1.184
   5(S)-HETE + NADP+ <-> 5-oxo-ETE + H+ + NADPH  (peroxisome)
   Genes: DHRS4
   Evidence: PMID 1326548, 7929234

129. Arachidonate 12-Lipoxygenase, EC 1.13.11.31
   2 5-oxo-ETE + O2 -> 2 5-oxo-12-HETE  (peroxisome)
   Evidence: PMID 1326548, 7929234

130. Carbonyl Reductase (NADPH), EC 1.1.1.184
   leukotriene B4 + NADP+ <-> 5-oxo-12-HETE + H+ + NADPH  (peroxisome)
   Genes: DHRS4
   Evidence: PMID 1326548, 7929234

131. Arachidonate 5-Lipoxygenase, EC 1.13.11.34
   2 12(S)-HETE + O2 -> 2 leukotriene B4  (nucleus)
   Genes: ALOX5
   Evidence: PMID 10224163, 2377602, 9837935

132. Glutathione Peroxidase, EC 1.11.1.9
   12(S)-HPETE <-> hepoxilin A3  (mitochondria)
   Genes: GPX4 or GPX1
   Evidence: PMID 10224163, 2377602, 3942774, 9837935

133. Glutathione Transferase, EC 2.5.1.18
   GSH + hepoxilin A3 <-> hepoxilin A3-c  (mitochondria)
   Genes: MGST1 or GSTZ1 or GSTK1
   Evidence: PMID 9755286

134. Glutathione Peroxidase, EC 1.11.1.9
   12(S)-HPETE <-> hepoxilin A3  (nucleus)
   Genes: GPX4
   Evidence: PMID 10224163, 2377602, 3942774, 9837935

135. Arachidonate 12-Lipoxygenase, EC 1.13.11.31
   2 5(S)-HETE + O2 -> 2 leukotriene B4  (nucleus)
   Evidence: PMID 1326548, 7929234

136. Arachidonate 12-Lipoxygenase, EC 1.13.11.31
   2 5(S)-HETE + O2 -> 2 leukotriene B4  (peroxisome)
   Evidence: PMID 1326548, 7929234

137. 15-oxoprostaglandin 13-reductase (15-oxo-PGE2), EC 1.3.1.48
   H+ + NADPH + 15-oxoprostaglandin E2 -> NADP+ + 13,14-dihydro-15-oxo-prostaglandin E2  (Golgi apparatus)
   Genes: PTGR3

138. 15-oxoprostaglandin 13-reductase (15-oxo-PGE2), EC 1.3.1.48
   H+ + NADPH + 15-oxoprostaglandin E2 -> NADP+ + 13,14-dihydro-15-oxo-prostaglandin E2  (nucleus)
   Genes: PTGR3

Genes: CYP3A43, CYP2D6, CYP3A5, CYP2C18, CYP2E1, CYP2J2, CYP1B1, CYP2C9, CYP2C8, CYP1A1, CYP1A2, CYP4B1, CYP2U1, CYP3A4, CYP3A7, CYP2C19, CYP2S1, CYP4F11, CYP4Z1, CYP4F12, CYP4F8, CYP2B6, CYP2F1, CYP2A13, CYP2A7, CYP2A6, CYP4A11, EPHX2, EPHX1, CYP4X1, ALOX5, GPX7, PRDX6, GPX8, GPX4, GPX2, GPX6, GPX3, GPX5, GPX1, ALOX12, CYP4F22, CYP4F2, CYP4F3, DHRS4, CBR1, CBR3, ALOX15, ALOX15B, PTGS2, PTGS1, MGST1, GSTO2, GSTP1, MGST2, GSTZ1, GSTT2B, GSTM1, GSTM5, GSTM3, MGST3, PTGES, GSTO1, HPGDS, GSTM4, GSTA4, GSTA3, GSTA5, GSTK1, GSTM2, GSTA1, GSTA2, ACAA1, HSD17B10, HADHA, ACOX3, ACOT7, ACOT8, ACOT2, ECHS1, SLC27A1, HSD17B4, BAAT, HADHB, HADH, SLC27A2, SLC27A3, AASDH, ACOX1, ACSF2, SLC27A4, ACAA2, ACSF3, ACOT4, ACOT1, AMACR, PTGR1, HSD17B12, TECRL, FAAH, PPT1, ACOT6, PPT2, EGFL8, PTGR3